O_786 (SysBioChalmers/EnzymeConstrained_humanModels): Tricarboxylic acid cycle and glyoxylate/dicarboxylate metabolism
Organism: Homo sapiens
42 reactions and 42 genes.

1. HMR_4111, EC 1.1.1.42
   H+ + oxalosuccinate → AKG + CO2  (cytosol)
   Genes: IDH1 or IDH2
   Evidence: PMID 16489927, 9866202

2. HMR_4112, EC 1.1.1.42
   H+ + oxalosuccinate → AKG + CO2  (mitochondria)
   Genes: IDH1 or IDH2
   Evidence: PMID 16489927, 9866202

3. HMR_4209, EC 1.2.4.2
   AKG + H+ + thiamin-PP → 3-carboxy-1-hydroxypropyl-ThPP + CO2  (mitochondria)
   Genes: OGDH or DHTKD1
   Evidence: PMID 10676873, 3207422

4. HMR_6413, EC 1.2.4.2
   3-carboxy-1-hydroxypropyl-ThPP + lipoamide → S-succinyldihydrolipoamide + thiamin-PP  (mitochondria)
   Genes: OGDH or DHTKD1
   Evidence: PMID 10676873

5. HMR_6414, EC 2.3.1.61
   CoA + S-succinyldihydrolipoamide ⇌ dihydrolipoamide + succinyl-CoA  (mitochondria)
   Genes: DLST
   Evidence: PMID 8076640, 9620315

6. HMR_3787, EC 2.8.3.5
   acetoacetate + succinyl-CoA → acetoacetyl-CoA + succinate  (mitochondria)
   Genes: OXCT1 or OXCT2
   Evidence: PMID 8751852

7. HMR_4147, EC 6.2.1.4
   CoA + GTP + succinate ⇌ GDP + Pi + succinyl-CoA  (mitochondria)
   Genes: (SUCLG1 and SUCLG2) or (SUCLA2 and SUCLG1)
   Evidence: PMID 2943604, 3422742, 3956747, 9765291

8. HMR_4152, EC 6.2.1.5
   ADP + Pi + succinyl-CoA ⇌ ATP + CoA + succinate  (mitochondria)
   Genes: (SUCLG1 and SUCLG2) or (SUCLA2 and SUCLG1)
   Evidence: PMID 2943604, 3956747, 9765291

9. HMR_4652, EC 1.3.5.1
   fumarate + ubiquinol ⇌ succinate + ubiquinone  (mitochondria)
   Genes: SDHA and SDHB and SDHC and SDHD
   Evidence: PMID 2843227

10. HMR_8743, EC 1.3.5.1
   FADH2 + fumarate ⇌ FAD + succinate  (mitochondria)
   Genes: SDHA and SDHB and SDHC and SDHD

11. HMR_5297, EC 1.2.4.2
   AKG + CoA + NAD+ → CO2 + NADH + succinyl-CoA  (mitochondria)
   Genes: DLD and OGDH and DLST
   Evidence: PMID 18004749, 18206986, 3207422

12. HMR_6411, EC 1.2.4.2
   AKG + H+ + lipoamide → CO2 + S-succinyldihydrolipoamide  (mitochondria)
   Genes: OGDH or DHTKD1
   Evidence: PMID 10676873

13. HMR_4113, EC 1.1.1.42
   H+ + oxalosuccinate → AKG + CO2  (peroxisome)
   Genes: IDH1 or IDH2
   Evidence: PMID 16489927, 9866202

14. HMR_4149, EC 2.3.3.8
   ATP + citrate + CoA → acetyl-CoA + ADP + OAA + Pi  (cytosol)
   Genes: ACLY
   Evidence: PMID 1371749, 7417478

15. HMR_4139, EC 1.1.1.37
   H+ + NADH + OAA ⇌ malate + NAD+  (cytosol)
   Genes: MDH1
   Evidence: PMID 6625603, 7305925

16. HMR_4408, EC 4.2.1.2
   fumarate + H2O ⇌ malate  (cytosol)
   Genes: FH
   Evidence: PMID 7287666

17. HMR_4410, EC 4.2.1.2
   fumarate + H2O ⇌ malate  (mitochondria)
   Genes: FH
   Evidence: PMID 7287666

18. HMR_4141, EC 1.1.1.37
   H+ + NADH + OAA ⇌ malate + NAD+  (mitochondria)
   Genes: MDH2
   Evidence: PMID 6625603, 7305925

19. HMR_4454, EC 4.2.1.3
   citrate ⇌ isocitrate  (cytosol)
   Genes: ACO1 or IREB2
   Evidence: PMID 15263083, 16511074

20. HMR_0710, EC 1.1.1.42
   isocitrate + NADP+ → AKG + CO2 + NADPH  (cytosol)
   Genes: IDH1 or IDH2
   Evidence: PMID 10521434, 15173171

21. HMR_4585, EC 1.1.1.42
   H+ + NADPH + oxalosuccinate ⇌ isocitrate + NADP+  (cytosol)
   Genes: IDH1 or IDH2
   Evidence: PMID 10521434, 16489927, 9866202

22. HMR_4458, EC 4.2.1.3
   cis-aconitate + H2O ⇌ citrate  (mitochondria)
   Genes: ACO2 or ACO1
   Evidence: PMID 15263083, 16511074

23. HMR_4145, EC 2.3.3.1, 2.3.3.3
   citrate + CoA + H+ ⇌ acetyl-CoA + H2O + OAA  (mitochondria)
   Genes: CS
   Evidence: PMID 12549038

24. HMR_4456, EC 4.2.1.3
   citrate ⇌ isocitrate  (mitochondria)
   Genes: ACO2 or ACO1
   Evidence: PMID 15263083, 16511074

25. HMR_3957, EC 1.1.1.41
   isocitrate + NAD+ → AKG + CO2 + NADH  (mitochondria)
   Genes: IDH3G or IDH3B or IDH3A

26. HMR_3958, EC 1.1.1.42
   isocitrate + NADP+ → AKG + CO2 + NADPH  (mitochondria)
   Genes: IDH1 or IDH2

27. HMR_4586, EC 1.1.1.42
   H+ + NADPH + oxalosuccinate ⇌ isocitrate + NADP+  (mitochondria)
   Genes: IDH1 or IDH2
   Evidence: PMID 10521434, 16489927, 9866202

28. HMR_4588, EC 1.1.1.42
   H+ + NADH + oxalosuccinate ⇌ isocitrate + NAD+  (mitochondria)
   Genes: IDH1 or IDH2
   Evidence: PMID 10521434, 16489927, 18484410, 9866202

29. HMR_4589, EC 4.2.1.3
   cis-aconitate + H2O ⇌ isocitrate  (mitochondria)
   Genes: ACO2 or ACO1
   Evidence: PMID 15263083, 16511074

30. HMR_5294, EC 4.1.-.-
   citrate → acetate + OAA  (mitochondria)
   Genes: CLYBL
   Evidence: PMID 11741334

31. HMR_4465, EC 1.1.1.79, 1.1.1.81
   H+ + hydroxypyruvate + NADPH → glycerate + NADP+  (cytosol)
   Genes: GRHPR
   Evidence: PMID 2689175, 4835376, 8120891, 9463747

32. HMR_4587, EC 1.1.1.42
   H+ + NADPH + oxalosuccinate ⇌ isocitrate + NADP+  (peroxisome)
   Genes: IDH1 or IDH2
   Evidence: PMID 10521434, 16489927, 9866202

33. HMR_8773, EC 4.1.2.13
   D-xylulose-1-phosphate ⇌ DHAP + glycolaldehyde  (cytosol)
   Genes: ALDOC or ALDOA or LOC112694756

34. HMR_8775, EC 1.2.1.4, 1.2.1.5
   glycolaldehyde + H2O + NAD+ → glycolate + 2 H+ + NADH  (cytosol)
   Genes: ALDH3B1 or ALDH3A2 or ALDH9A1 or ALDH7A1 or ALDH1A3

35. HMR_8774
   H+ + hydroxypyruvate → CO2 + glycolaldehyde  (cytosol)

36. HMR_8777
   H+ + hydroxypyruvate → CO2 + glycolaldehyde  (mitochondria)

37. HMR_8778, EC 1.2.1.3
   glycolaldehyde + H2O + NAD+ → glycolate + 2 H+ + NADH  (mitochondria)
   Genes: ALDH3A2 or ALDH2 or ALDH1B1 or ALDH9A1 or ALDH7A1

38. HMR_8779
   glyoxalate + H+ + NADPH → glycolate + NADP+  (mitochondria)
   Genes: GRHPR

39. HMR_8780, EC 1.1.1.27
   glyoxalate + H2O + NAD+ → 2 H+ + NADH + oxalate  (cytosol)
   Genes: LDHB or UEVLD or LDHC

40. HMR_8782, EC 1.1.1.79, 1.1.1.81
   H+ + hydroxypyruvate + NADH → glycerate + NAD+  (cytosol)
   Genes: GRHPR

41. Hydroxypyruvate Reductase (NADH) (HPYRR2x), EC 1.1.1.27
   3 H+ + 2 hydroxypyruvate + NADH → NAD+ + 2 (S)-Glycerate  (cytosol)
   Genes: (LDHB and LDHA) or LDHB or LDHA or LDHC
   Evidence: PMID 14635115, 5635456

42. Citrate Lyase (CITL), EC 4.1.3.6
   citrate → acetate + OAA  (cytosol)
   Genes: CLYBL
   Evidence: PMID 11741334

Genes: IDH1, IDH2, OXCT1, OXCT2, IDH3G, IDH3B, IDH3A, MDH1, MDH2, CS, SUCLG1, SUCLG2, SUCLA2, ACLY, OGDH, DHTKD1, FH, ACO1, IREB2, ACO2, GRHPR, SDHA, SDHB, SDHC, SDHD, CLYBL, DLD, DLST, ALDOC, ALDOA, LOC112694756, ALDH3B1, ALDH3A2, ALDH9A1, ALDH7A1, ALDH1A3, ALDH2, ALDH1B1, LDHB, UEVLD, LDHC, LDHA